Metabolic pathways - Scytonema sp. HK-05 (part 6 of 7)
KEGG pathway scyt01100
Organism: Scytonema sp. HK-05 (Prokaryotes > Bacteria > Cyanobacteriota > Scytonema)
Genes are placed on KEGG's reference pathway by orthology. The organism may not use every step.

Further reactions:
* dUTP <=> UTP. dUTP + Thioredoxin disulfide + H2O <=> UTP + Thioredoxin (R02023, EC 1.17.4.2). Catalysed by ribonucleotide reductase, class II: SAMD_33870.
* dUDP <=> dUMP. ATP + dUMP <=> ADP + dUDP (R02098, EC 2.7.4.9). Catalysed by dTMP kinase: SAMD_67850.
* L-Lysine <=> (3S)-3,6-Diaminohexanoate (R00461, EC 5.4.3.2). Catalysed by lysine 2,3-aminomutase: kamA (SAMD_50730).
* D-Proline <=> 1-Pyrroline-2-carboxylate. D-Proline + Oxygen <=> 1-Pyrroline-2-carboxylate + Hydrogen peroxide (R02894, EC 1.4.3.3). Catalysed by D-amino-acid oxidase: aao.
* L-Serine <=> 5,10-Methylenetetrahydromethanopterin. L-Serine + 5,6,7,8-Tetrahydromethanopterin <=> 5,10-Methylenetetrahydromethanopterin + Glycine + H2O (R09099, EC 2.1.2.1). Catalysed by glycine hydroxymethyltransferase: SAMD_30320.
* N-Acetyl-D-glucosamine <=> N-Acetyl-D-mannosamine (R01207, EC 5.1.3.8). Catalysed by N-acylglucosamine 2-epimerase: SAMD_00370.
* Uroporphyrinogen I <=> Coproporphyrinogen I. Uroporphyrinogen I <=> Coproporphyrinogen I + 4 CO2 (R04972, EC 4.1.1.37). Catalysed by uroporphyrinogen decarboxylase: SAMD_11840, hemE.
* Protoporphyrin <=> Magnesium protoporphyrin. ATP + Protoporphyrin + Magnesium cation + H2O <=> ADP + Orthophosphate + Magnesium protoporphyrin + 2 H+ (R03877, EC 6.6.1.1). Catalysed by magnesium chelatase subunit H: chlH (SAMD_63230), SAMD_73110; magnesium chelatase subunit D: chlD (SAMD_41550); magnesium chelatase subunit I: SAMD_53450.
* Magnesium protoporphyrin <=> Magnesium protoporphyrin monomethyl ester. S-Adenosyl-L-methionine + Magnesium protoporphyrin <=> S-Adenosyl-L-homocysteine + Magnesium protoporphyrin monomethyl ester (R04237, EC 2.1.1.11). Catalysed by magnesium-protoporphyrin O-methyltransferase: SAMD_13560.
* Links NADPH + Magnesium protoporphyrin monomethyl ester and NADP+ + Divinylprotochlorophyllide. Magnesium protoporphyrin monomethyl ester + 3 NADPH + 3 H+ + 3 Oxygen <=> Divinylprotochlorophyllide + 3 NADP+ + 5 H2O (R10068, EC 1.14.13.81). Catalysed by magnesium-protoporphyrin IX monomethyl ester (oxidative) cyclase: SAMD_00710, SAMD_74470.
* Protochlorophyllide <=> Chlorophyllide. Chlorophyllide + NADP+ <=> Protochlorophyllide + NADPH + H+ (R03845, EC 1.3.1.33). Catalysed by protochlorophyllide reductase: SAMD_11120.
* Chlorophyllide <=> Chlorophyll a. Chlorophyllide + Phytyl diphosphate <=> Chlorophyll a + Diphosphate (R06284, EC 2.5.1.62). Catalysed by chlorophyll/bacteriochlorophyll a synthase: SAMD_02370.
* Protochlorophyllide <=> Chlorophyllide. Chlorophyllide + Oxidized ferredoxin + 2 ADP + 2 Orthophosphate <=> Protochlorophyllide + Reduced ferredoxin + 2 ATP + 2 H2O (R06282, EC 1.3.7.7). Catalysed by light-independent protochlorophyllide reductase subunit L: chlL (SAMD_47250); light-independent protochlorophyllide reductase subunit N: SAMD_47230; light-independent protochlorophyllide reductase subunit B: SAMD_10670.
* Divinylprotochlorophyllide <=> Protochlorophyllide. Protochlorophyllide + 2 Oxidized ferredoxin <=> Divinylprotochlorophyllide + 2 Reduced ferredoxin + 2 H+ (R11519, EC 1.3.7.13). Catalysed by 3,8-divinyl protochlorophyllide a 8-vinyl-reductase (ferredoxin): SAMD_13340.
* Heme <=> Heme O. Heme + H2O + trans,trans-Farnesyl diphosphate <=> Heme O + Diphosphate (R07411, EC 2.5.1.141). Catalysed by heme o synthase: SAMD_07620, SAMD_18190, SAMD_81690.
* Heme O <=> Heme A. Heme O + H2O + 2 Acceptor <=> Heme A + 2 Reduced acceptor (R07412, EC 1.17.99.9). Catalysed by heme a synthase: SAMD_07630.
* Heme <=> Biliverdin. Heme + 6 Reduced ferredoxin + 3 Oxygen + 6 H+ <=> Biliverdin + Fe2+ + CO + 6 Oxidized ferredoxin + 3 H2O (R11579, EC 1.14.15.20). Catalysed by heme oxygenase (biliverdin-producing, ferredoxin): SAMD_00700, SAMD_29430.
* Hydroxyproline <=> L-1-Pyrroline-3-hydroxy-5-carboxylate. Hydroxyproline + NAD+ <=> L-1-Pyrroline-3-hydroxy-5-carboxylate + NADH + H+ (R03291, EC 1.5.1.2). Catalysed by pyrroline-5-carboxylate reductase: SAMD_20050.
* Hydroxyproline <=> L-1-Pyrroline-3-hydroxy-5-carboxylate. Hydroxyproline + NADP+ <=> L-1-Pyrroline-3-hydroxy-5-carboxylate + NADPH + H+ (R03293, EC 1.5.1.2). Catalysed by pyrroline-5-carboxylate reductase: SAMD_20050.
* alpha-D-Ribose 1-phosphate <=> D-Ribose 5-phosphate (R01057, EC 5.4.2.2). Catalysed by phosphoglucomutase: SAMD_37010.
* UMP <=> UTP. UTP + H2O <=> UMP + Diphosphate (R00662, EC 3.6.1.-). Catalysed by nucleoside triphosphate pyrophosphatase: SAMD_36160.
* UMP <=> Uridine. UMP + H2O <=> Uridine + Orthophosphate (R00963, EC 3.1.3.5). Catalysed by 5'/3'-nucleotidase: SAMD_13060, SAMD_50420.
* UMP <=> Uracil. UMP + Diphosphate <=> Uracil + 5-Phospho-alpha-D-ribose 1-diphosphate (R00966, EC 2.4.2.9). Catalysed by uracil phosphoribosyltransferase: SAMD_06300, SAMD_55900; pyrimidine operon attenuation protein / uracil phosphoribosyltransferase: SAMD_75080.
* Thiamin diphosphate <=> Thiamin monophosphate. Thiamin diphosphate + H2O <=> Thiamin monophosphate + Orthophosphate (R00615, EC 3.6.1.-). Catalysed by ribosome biogenesis GTPase / thiamine phosphate phosphatase: SAMD_15790, SAMD_45070.
* Thiamin diphosphate <=> Thiamin triphosphate. Thiamin diphosphate + ADP <=> Thiamin triphosphate + AMP (R11319, EC 2.7.4.3). Catalysed by adenylate kinase: SAMD_10420, SAMD_37930.
* Inositol 1-phosphate <=> myo-Inositol. Inositol 1-phosphate + H2O <=> myo-Inositol + Orthophosphate (R01185, EC 3.1.3.25). Catalysed by myo-inositol-1(or 4)-monophosphatase: SAMD_02410, SAMD_49180.
* Menaquinone <=> Menaquinol. Menaquinone + H+ + NADH <=> Menaquinol + NAD+ (R02964, EC 1.6.5.2). Catalysed by NAD(P)H dehydrogenase (quinone): SAMD_38160; NAD(P)H dehydrogenase (quinone): SAMD_63180, wrbA (SAMD_76510).
* 4-Hydroxybenzoate <=> 3,4-Dihydroxybenzoate. 4-Hydroxybenzoate + Oxygen + NADPH + H+ <=> 3,4-Dihydroxybenzoate + NADP+ + H2O (R01298, EC 1.14.13.2). Catalysed by p-hydroxybenzoate 3-monooxygenase: pobA (SAMD_63830).
* 2-Polyprenyl-6-methoxyphenol <=> 2-Polyprenyl-6-methoxy-1,4-benzoquinone. 2-Polyprenyl-6-methoxyphenol + Oxygen <=> 2-Polyprenyl-6-methoxy-1,4-benzoquinone + H2O (R08773, EC 1.14.13.-). Catalysed by 2-octaprenyl-6-methoxyphenol hydroxylase: SAMD_15880.
* Links Ubiquinol and Ubiquinone. 2 Ubiquinol + Oxygen + 4 H+ <=> 2 Ubiquinone + 2 H2O + 4 H+ (R11325, EC 7.1.1.7). Catalysed by cytochrome bd ubiquinol oxidase subunit I: SAMD_18020; cytochrome bd ubiquinol oxidase subunit II: SAMD_18030.
* L-Aspartate 4-semialdehyde <=> L-Homocysteine. Hydrogen sulfide + L-Aspartate 4-semialdehyde + 2 Reduced ferredoxin + 2 H+ <=> L-Homocysteine + H2O + 2 Oxidized ferredoxin (R12505, EC 2.8.1.16). Catalysed by L-aspartate semialdehyde sulfurtransferase: SAMD_27600; L-aspartate semialdehyde sulfurtransferase ferredoxin: SAMD_63170.
* meso-2,6-Diaminoheptanedioate <=> UDP-N-acetylmuramoyl-L-alanyl-gamma-D-glutamyl-meso-2,6-diaminopimelate. ATP + UDP-N-acetylmuramoyl-L-alanyl-D-glutamate + meso-2,6-Diaminoheptanedioate <=> ADP + Orthophosphate + UDP-N-acetylmuramoyl-L-alanyl-gamma-D-glutamyl-meso-2,6-diaminopimelate (R02788, EC 6.3.2.13). Catalysed by UDP-N-acetylmuramoyl-L-alanyl-D-glutamate--2,6-diaminopimelate ligase: SAMD_49290.
* UDP-N-acetylmuramoyl-L-alanyl-gamma-D-glutamyl-meso-2,6-diaminopimelate <=> UDP-N-acetylmuramoyl-L-alanyl-D-glutamyl-6-carboxy-L-lysyl-D-alanyl-D-alanine. ATP + UDP-N-acetylmuramoyl-L-alanyl-gamma-D-glutamyl-meso-2,6-diaminopimelate + D-Alanyl-D-alanine <=> ADP + Orthophosphate + UDP-N-acetylmuramoyl-L-alanyl-D-glutamyl-6-carboxy-L-lysyl-D-alanyl-D-alanine (R04617, EC 6.3.2.10). Catalysed by UDP-N-acetylmuramoyl-tripeptide--D-alanyl-D-alanine ligase: SAMD_54620.
* UDP-N-acetylmuramoyl-L-alanyl-D-glutamyl-6-carboxy-L-lysyl-D-alanyl-D-alanine <=> Undecaprenyl-diphospho-N-acetylmuramoyl-L-alanyl-D-glutamyl-meso-2,6-diaminopimeloyl-D-alanyl-D-alanine. UDP-N-acetylmuramoyl-L-alanyl-D-glutamyl-6-carboxy-L-lysyl-D-alanyl-D-alanine + di-trans,poly-cis-Undecaprenyl phosphate <=> UMP + Undecaprenyl-diphospho-N-acetylmuramoyl-L-alanyl-D-glutamyl-meso-2,6-diaminopimeloyl-D-alanyl-D-alanine (R05630, EC 2.7.8.13). Catalysed by phospho-N-acetylmuramoyl-pentapeptide-transferase: mraY (SAMD_24940).
* Undecaprenyl-diphospho-N-acetylmuramoyl-L-alanyl-D-glutamyl-meso-2,6-diaminopimeloyl-D-alanyl-D-alanine <=> Undecaprenyl-diphospho-N-acetylmuramoyl-(N-acetylglucosamine)-L-alanyl-D-glutamyl-meso-2,6-diaminopimeloyl-D-alanyl-D-alanine. Undecaprenyl-diphospho-N-acetylmuramoyl-L-alanyl-D-glutamyl-meso-2,6-diaminopimeloyl-D-alanyl-D-alanine + UDP-N-acetyl-alpha-D-glucosamine <=> Undecaprenyl-diphospho-N-acetylmuramoyl-(N-acetylglucosamine)-L-alanyl-D-glutamyl-meso-2,6-diaminopimeloyl-D-alanyl-D-alanine + UDP (R05032, EC 2.4.1.227). Catalysed by UDP-N-acetylglucosamine--N-acetylmuramyl-(pentapeptide) pyrophosphoryl-undecaprenol N-acetylglucosamine transferase: SAMD_63120.
* Sucrose <=> D-Glucose + D-Fructose. Sucrose + H2O <=> D-Fructose + D-Glucose (R00801, EC 3.2.1.20, 3.2.1.26). Catalysed by alpha-glucosidase: SAMD_50450, SAMD_54210; beta-fructofuranosidase: SAMD_13430.
* Sucrose <=> D-Fructose. Sucrose + Amylose <=> D-Fructose + Amylose (R01823, EC 2.4.1.4). Catalysed by amylosucrase: SAMD_58210.
* UDP-glucose <=> Sucrose. UDP-glucose + D-Fructose <=> UDP + Sucrose (R00806, EC 2.4.1.13). Catalysed by sucrose synthase: SAMD_09880, SAMD_57680.
* Cellobiose <=> D-Glucose. Cellobiose + H2O <=> 2 D-Glucose (R00306, EC 3.2.1.21). Catalysed by beta-glucosidase: SAMD_29890; beta-glucosidase: SAMD_56630.
* Cellulose <=> Cellodextrin. Cellulose + H2O <=> Cellulose + Cellodextrin (R11307, EC 3.2.1.4). Catalysed by endoglucanase: SAMD_23510, SAMD_39570.
* Cellodextrin <=> Cellobiose. Cellodextrin + (n-2) H2O <=> (n-2) D-Glucose + Cellobiose (R02887, EC 3.2.1.21). Catalysed by beta-glucosidase: SAMD_29890; beta-glucosidase: SAMD_56630.
* Cellodextrin <=> Cellobiose (R11308, EC 3.2.1.4). Catalysed by endoglucanase: SAMD_23510, SAMD_39570.
* beta-D-Glucoside <=> D-Glucose. beta-D-Glucoside + H2O <=> D-Glucose + ROH (R03527, EC 3.2.1.21). Catalysed by beta-glucosidase: SAMD_29890; beta-glucosidase: SAMD_56630.
* D-Glucuronolactone <=> D-Glucarate. D-Glucuronolactone + NAD+ + 2 H2O <=> D-Glucarate + NADH + H+ (R02957, EC 1.2.1.3). Catalysed by aldehyde dehydrogenase (NAD+): SAMD_14210, SAMD_15000.
* 2,5-Dioxopentanoate <=> 2-Oxoglutarate. 2,5-Dioxopentanoate + NAD+ + H2O <=> 2-Oxoglutarate + NADH + H+ (R11768, EC 1.2.1.-). Catalysed by alpha-ketoglutaric semialdehyde dehydrogenase: SAMD_62300.
* L-Tryptophan <=> Indolepyruvate. L-Tryptophan + NAD+ + H2O <=> Indolepyruvate + Ammonia + NADH + H+ (R00675, EC 1.4.1.19). Catalysed by tryptophan dehydrogenase: SAMD_40530.
* Indole-3-acetaldehyde <=> Indole-3-acetate. Indole-3-acetaldehyde + NAD+ + H2O <=> Indole-3-acetate + NADH + H+ (R02678, EC 1.2.1.3). Catalysed by aldehyde dehydrogenase (NAD+): SAMD_14210, SAMD_15000.
* (Indol-3-yl)acetamide <=> Indole-3-acetate. (Indol-3-yl)acetamide + H2O <=> Indole-3-acetate + Ammonia (R03096, EC 3.5.1.4). Catalysed by amidase: SAMD_26050, SAMD_42000.
* 3-Indoleacetonitrile <=> Indole-3-acetate. 3-Indoleacetonitrile + 2 H2O <=> Indole-3-acetate + Ammonia (R03093, EC 3.5.5.1). Catalysed by nitrilase: merR.
* 3-Hydroxyanthranilate <=> Cinnavalininate. 2 3-Hydroxyanthranilate + 4 Oxygen <=> Cinnavalininate + 2 Superoxide + 2 Hydrogen peroxide + 2 H+ (R02670, EC 1.11.1.6). Catalysed by catalase: SAMD_20450, SAMD_66810, SAMD_76020, SAMD_76830.
* Nicotinate D-ribonucleotide <=> Nicotinate. Nicotinate D-ribonucleotide + Diphosphate + ADP + Orthophosphate <=> Nicotinate + 5-Phospho-alpha-D-ribose 1-diphosphate + ATP + H2O + H+ (R01724, EC 6.3.4.21). Catalysed by nicotinate phosphoribosyltransferase: SAMD_32270.
* Nicotinate D-ribonucleotide <=> Deamino-NAD+. Deamino-NAD+ + H2O <=> AMP + Nicotinate D-ribonucleotide (R03004, EC 3.6.1.22). Catalysed by NAD+ diphosphatase: SAMD_65280.
* Nicotinate D-ribonucleotide <=> Nicotinate D-ribonucleoside. Nicotinate D-ribonucleotide + H2O <=> Nicotinate D-ribonucleoside + Orthophosphate (R03346, EC 3.1.3.5). Catalysed by 5'/3'-nucleotidase: SAMD_13060, SAMD_50420.
* NAD+ <=> NADP+. ATP + NAD+ <=> ADP + NADP+ (R00104, EC 2.7.1.23). Catalysed by NAD+ kinase: ppnK (SAMD_30870), SAMD_48310.
* NAD+ <=> NADP+. NADPH + NAD+ + H+ <=> NADP+ + NADH + H+ (R13176, EC 7.1.1.1). Catalysed by proton-translocating NAD(P)+ transhydrogenase subunit alpha: SAMD_27800, SAMD_27810; proton-translocating NAD(P)+ transhydrogenase subunit beta: SAMD_27790.
* dGDP <=> dGTP. dGTP + Pyruvate <=> dGDP + Phosphoenolpyruvate (R01858, EC 2.7.1.40). Catalysed by pyruvate kinase: SAMD_17650.
* dGDP <=> dGMP. ATP + dGMP <=> ADP + dGDP (R02090, EC 2.7.4.8). Catalysed by guanylate kinase: gmk.
* dCDP <=> dCMP. ATP + dCMP <=> ADP + dCDP (R01665, EC 2.7.4.25). Catalysed by pantoate ligase / CMP/dCMP kinase: SAMD_38520.
* 4-Methyl-2-oxopentanoate <=> L-Leucine. L-Leucine + H2O + NAD+ <=> 4-Methyl-2-oxopentanoate + Ammonia + NADH + H+ (R01088, EC 1.4.1.9). Catalysed by leucine dehydrogenase: SAMD_40530.
* L-Alanine <=> Pyruvate. L-Alanine + NAD+ + H2O <=> Pyruvate + Ammonia + NADH + H+ (R00396, EC 1.4.1.1). Catalysed by alanine dehydrogenase: SAMD_07750.
* L-Alanine <=> D-Alanine (R00401, EC 5.1.1.1). Catalysed by alanine racemase: SAMD_30990.
* 4-Guanidinobutanamide <=> 4-Guanidinobutanoate. 4-Guanidinobutanamide + H2O <=> 4-Guanidinobutanoate + Ammonia (R03180, EC 3.5.1.4). Catalysed by amidase: SAMD_26050, SAMD_42000.
* 4-Guanidinobutanoate <=> 4-Aminobutanoate. L-Arginine + 4-Aminobutanoate <=> L-Ornithine + 4-Guanidinobutanoate (R01989, EC 2.1.4.1). Catalysed by glycine amidinotransferase: SAMD_79430.
* D-Arginine <=> 5-Guanidino-2-oxopentanoate. D-Arginine + H2O + Oxygen <=> 5-Guanidino-2-oxopentanoate + Ammonia + Hydrogen peroxide (R02923, EC 1.4.3.3). Catalysed by D-amino-acid oxidase: aao.
* Indole <=> L-Tryptophan. L-Serine + Indole <=> L-Tryptophan + H2O (R00674, EC 4.2.1.20). Catalysed by tryptophan synthase alpha chain: SAMD_40360, SAMD_66380; tryptophan synthase beta chain: SAMD_40350, SAMD_66370; tryptophan synthase beta chain: trpB-1.
* Pyridoxal phosphate <=> Pyridoxamine phosphate. Pyridoxamine phosphate + H2O + Oxygen <=> Pyridoxal phosphate + Ammonia + Hydrogen peroxide (R00277, EC 1.4.3.5). Catalysed by pyridoxamine 5'-phosphate oxidase: SAMD_30490, SAMD_33860.
* D-Gluconic acid <=> D-Glucono-1,5-lactone. D-Glucono-1,5-lactone + H2O <=> D-Gluconic acid (R01519, EC 3.1.1.17). Catalysed by gluconolactonase: SAMD_34290, SAMD_57140.
* D-Glucono-1,5-lactone <=> beta-D-Glucose. beta-D-Glucose + NAD+ <=> D-Glucono-1,5-lactone + NADH + H+ (R01520, EC 1.1.1.47). Catalysed by glucose 1-dehydrogenase: SAMD_18970, SAMD_75980, SAMD_76520.
* D-Glucono-1,5-lactone <=> beta-D-Glucose. beta-D-Glucose + NADP+ <=> D-Glucono-1,5-lactone + NADPH + H+ (R01521, EC 1.1.1.47). Catalysed by glucose 1-dehydrogenase: SAMD_18970, SAMD_75980, SAMD_76520.
* D-Gluconic acid <=> 6-Phospho-D-gluconate. ATP + D-Gluconic acid <=> ADP + 6-Phospho-D-gluconate (R01737, EC 2.7.1.12). Catalysed by gluconokinase: SAMD_12340.
* O-Phospho-L-serine <=> L-Cysteine. O-Phospho-L-serine + Hydrogen sulfide <=> L-Cysteine + Orthophosphate (R07274, EC 2.5.1.47). Catalysed by cysteine synthase: SAMD_17960, SAMD_30210, SAMD_60840, SAMD_61120.
* Thiamine <=> 5-(2-Hydroxyethyl)-4-methylthiazole + 4-Amino-5-hydroxymethyl-2-methylpyrimidine. Thiamine + H2O <=> 4-Amino-5-hydroxymethyl-2-methylpyrimidine + 5-(2-Hydroxyethyl)-4-methylthiazole + H+ (R02133, EC 3.5.99.2). Catalysed by thiaminase (transcriptional activator TenA): SAMD_03180.
* Thiamine <=> 5-(2-Hydroxyethyl)-4-methylthiazole. Thiamine + Pyridine <=> Heteropyrithiamine + 5-(2-Hydroxyethyl)-4-methylthiazole (R02863, EC 2.5.1.2). Catalysed by thiamine pyridinylase: SAMD_39440.
* N-Formyl-4-amino-5-aminomethyl-2-methylpyrimidine <=> 4-Amino-5-aminomethyl-2-methylpyrimidine. N-Formyl-4-amino-5-aminomethyl-2-methylpyrimidine + H2O <=> 4-Amino-5-aminomethyl-2-methylpyrimidine + Formate (R11313, EC 3.5.1.-). Catalysed by formylaminopyrimidine deformylase / aminopyrimidine aminohydrolase: SAMD_06160.
* 4-Amino-5-aminomethyl-2-methylpyrimidine <=> 4-Amino-5-hydroxymethyl-2-methylpyrimidine. 4-Amino-5-aminomethyl-2-methylpyrimidine + H2O <=> 4-Amino-5-hydroxymethyl-2-methylpyrimidine + Ammonia (R09993, EC 3.5.99.2, 3.5.99.-). Catalysed by thiaminase (transcriptional activator TenA): SAMD_03180; formylaminopyrimidine deformylase / aminopyrimidine aminohydrolase: SAMD_06160.
* Tryptamine <=> Indole-3-acetaldehyde. Tryptamine + H2O + Oxygen <=> Indole-3-acetaldehyde + Ammonia + Hydrogen peroxide (R02173, EC 1.4.3.4). Catalysed by monoamine oxidase: SAMD_08820, SAMD_20420, SAMD_54070, SAMD_63800, SAMD_66640.
* Androsta-1,4-diene-3,17-dione <=> 9alpha-Hydroxyandrosta-1,4-diene-3,17-dione. Androsta-1,4-diene-3,17-dione + 2 Reduced ferredoxin + 2 H+ + Oxygen <=> 9alpha-Hydroxyandrosta-1,4-diene-3,17-dione + 2 Oxidized ferredoxin + H2O (R09860, EC 1.14.15.30). Catalysed by 3-ketosteroid 9alpha-monooxygenase subunit A: SAMD_37090.
* dTTP <=> dTMP. dTTP + H2O <=> dTMP + Diphosphate (R11323, EC 3.6.1.-). Catalysed by nucleoside triphosphate pyrophosphatase: SAMD_36160.
* Thymidine <=> dTMP. dTMP + H2O <=> Thymidine + Orthophosphate (R01569, EC 3.1.3.5). Catalysed by 5'/3'-nucleotidase: SAMD_13060, SAMD_50420.
* Toluene <=> 4-Cresol. Toluene + NADH + H+ + Oxygen <=> 4-Cresol + NAD+ + H2O (R05666, EC 1.14.13.236). Catalysed by toluene monooxygenase system protein A: tmoA; toluene monooxygenase system protein B: tmoB; toluene monooxygenase system ferredoxin subunit: SAMD_21840; toluene monooxygenase system protein D: tmoD; toluene monooxygenase system protein E: tmoE.
* 7,8-Diaminononanoate <=> 8-Amino-7-(carboxyamino)nonanoate. 7,8-Diaminononanoate + CO2 <=> 8-Amino-7-(carboxyamino)nonanoate (R12933, EC 6.3.3.3). Catalysed by dethiobiotin synthetase: SAMD_35370.
* Biotin <=> Biotinyl-5'-AMP. ATP + Biotin <=> Diphosphate + Biotinyl-5'-AMP (R01074, EC 6.3.4.15). Catalysed by BirA family transcriptional regulator, biotin operon repressor / biotin---[acetyl-CoA-carboxylase] ligase: SAMD_35230.
* Biotinyl-5'-AMP <=> Holo-[carboxylase]. Biotinyl-5'-AMP + Apo-[carboxylase] <=> AMP + Holo-[carboxylase] (R05145, EC 6.3.4.15). Catalysed by BirA family transcriptional regulator, biotin operon repressor / biotin---[acetyl-CoA-carboxylase] ligase: SAMD_35230.
* Urea <=> HCO3-. Urea + 2 H2O <=> HCO3- + 2 Ammonia (R13420, EC 3.5.1.5). Catalysed by urease subunit alpha: SAMD_14300; urease subunit beta: SAMD_14320; urease subunit gamma: SAMD_14340.
* HCO3- <=> CO2. HCO3- + H+ <=> CO2 + H2O (R10092, EC 4.2.1.1). Catalysed by carbonic anhydrase: SAMD_00570, SAMD_35960, SAMD_43300, SAMD_46850, SAMD_54860, SAMD_59350, SAMD_65550, SAMD_76870, SAMD_81010.
* Starch <=> Dextrin. Starch <=> Dextrin + Maltose (R02112, EC 3.2.1.1, 3.2.1.133). Catalysed by cyclomaltodextrinase / maltogenic alpha-amylase / neopullulanase: SAMD_41870; maltose alpha-D-glucosyltransferase / alpha-amylase: SAMD_44260.
* Starch <=> Cyclomaltodextrin (R11260, EC 2.4.1.19). Catalysed by cyclomaltodextrin glucanotransferase: SAMD_57270.
* Cyclomaltodextrin <=> Maltodextrin. Cyclomaltodextrin + H2O <=> Maltodextrin (R03122, EC 3.2.1.54). Catalysed by cyclomaltodextrinase / maltogenic alpha-amylase / neopullulanase: SAMD_41870.
* Maltodextrin <=> Maltose. Maltodextrin + H2O <=> Maltose (R11262, EC 3.2.1.1, 3.2.1.133). Catalysed by cyclomaltodextrinase / maltogenic alpha-amylase / neopullulanase: SAMD_41870; maltose alpha-D-glucosyltransferase / alpha-amylase: SAMD_44260.
* Maltose <=> D-Glucose. Maltose + H2O <=> 2 D-Glucose (R00028, EC 3.2.1.20). Catalysed by alpha-glucosidase: SAMD_50450, SAMD_54210.
* Maltose <=> alpha,alpha-Trehalose (R01557, EC 5.4.99.16). Catalysed by maltose alpha-D-glucosyltransferase / alpha-amylase: SAMD_44260.
* Maltose <=> D-Glucose. Amylose + n D-Glucose <=> n Maltose (R05196, EC 2.4.1.25). Catalysed by 4-alpha-glucanotransferase: SAMD_22750, SAMD_76910.
* 4a-Hydroxytetrahydrobiopterin <=> Dihydrobiopterin. 4a-Hydroxytetrahydrobiopterin <=> Dihydrobiopterin + H2O (R04734, EC 4.2.1.96). Catalysed by 4a-hydroxytetrahydrobiopterin dehydratase: phhB (SAMD_60810).
* L-Ornithine <=> L-Proline. L-Ornithine <=> L-Proline + Ammonia (R00671, EC 4.3.1.12). Catalysed by arginine dihydrolase / ornithine cyclodeaminase: SAMD_52090.
* Naringenin <=> Naringenin 7-O-beta-D-glucoside. Naringenin 7-O-beta-D-glucoside + H2O <=> Naringenin + beta-D-Glucose (R13081, EC 3.2.1.21). Catalysed by beta-glucosidase: SAMD_29890; beta-glucosidase: SAMD_56630.
* Tyramine <=> 4-Hydroxyphenylacetaldehyde. Tyramine + H2O + Oxygen <=> 4-Hydroxyphenylacetaldehyde + Ammonia + Hydrogen peroxide (R02382, EC 1.4.3.4). Catalysed by monoamine oxidase: SAMD_08820, SAMD_20420, SAMD_54070, SAMD_63800, SAMD_66640.
* (S)-4-Hydroxymandelonitrile <=> Dhurrin. Dhurrin + H2O <=> (S)-4-Hydroxymandelonitrile + beta-D-Glucose (R10035, EC 3.2.1.21). Catalysed by beta-glucosidase: SAMD_29890; beta-glucosidase: SAMD_56630.
* N-Acylsphingosine <=> Glucosylceramide. Glucosylceramide + H2O <=> D-Glucose + N-Acylsphingosine (R01498, EC 3.2.1.45). Catalysed by non-lysosomal glucosylceramidase: SAMD_23730.
* Reduced FMN <=> FMN. Reduced FMN + NADP+ <=> FMN + NADPH + H+ (R05706, EC 1.5.1.38). Catalysed by FMN reductase: SAMD_71490.
* Reduced FMN <=> Prenylated FMNH2. Dimethylallyl phosphate + Reduced FMN <=> Prenylated FMNH2 + Orthophosphate (R11225, EC 2.5.1.129). Catalysed by flavin prenyltransferase: SAMD_30600.
* S-(Hydroxymethyl)glutathione <=> S-Formylglutathione. S-(Hydroxymethyl)glutathione + NAD+ <=> S-Formylglutathione + NADH + H+ (R06983, EC 1.1.1.284). Catalysed by S-(hydroxymethyl)glutathione dehydrogenase / alcohol dehydrogenase: SAMD_36920.
* S-Formylglutathione <=> Formate. S-Formylglutathione + H2O <=> Formate + Glutathione (R00527, EC 3.1.2.12). Catalysed by S-formylglutathione hydrolase: SAMD_36900.
* Molybdoenzyme molybdenum cofactor <=> Guanylyl molybdenum cofactor. Molybdoenzyme molybdenum cofactor + GTP <=> Guanylyl molybdenum cofactor + Diphosphate (R11581, EC 2.7.7.77). Catalysed by molybdenum cofactor guanylyltransferase: SAMD_30670.
* Molybdoenzyme molybdenum cofactor <=> Cytidylyl molybdenum cofactor. Molybdoenzyme molybdenum cofactor + CTP <=> Cytidylyl molybdenum cofactor + Diphosphate (R11582, EC 2.7.7.76). Catalysed by molybdenum cofactor cytidylyltransferase: SAMD_26800.
* Dopamine <=> 3,4-Dihydroxyphenylacetaldehyde. Dopamine + H2O + Oxygen <=> 3,4-Dihydroxyphenylacetaldehyde + Ammonia + Hydrogen peroxide (R04300, EC 1.4.3.4). Catalysed by monoamine oxidase: SAMD_08820, SAMD_20420, SAMD_54070, SAMD_63800, SAMD_66640.
* Dopamine <=> 3-Methoxytyramine. S-Adenosyl-L-methionine + Dopamine <=> S-Adenosyl-L-homocysteine + 3-Methoxytyramine (R04301, EC 2.1.1.6). Catalysed by catechol O-methyltransferase: SAMD_66820.
* 3-Methoxytyramine <=> 3-Methoxy-4-hydroxyphenylacetaldehyde. 3-Methoxytyramine + H2O + Oxygen <=> 3-Methoxy-4-hydroxyphenylacetaldehyde + Hydrogen peroxide + Ammonia (R04890, EC 1.4.3.4). Catalysed by monoamine oxidase: SAMD_08820, SAMD_20420, SAMD_54070, SAMD_63800, SAMD_66640.
* Homovanillate <=> 3,4-Dihydroxyphenylacetate. S-Adenosyl-L-methionine + 3,4-Dihydroxyphenylacetate <=> S-Adenosyl-L-homocysteine + Homovanillate (R03304, EC 2.1.1.6). Catalysed by catechol O-methyltransferase: SAMD_66820.
* 5-Oxoproline <=> L-Glutamate. ATP + 5-Oxoproline + 2 H2O <=> ADP + Orthophosphate + L-Glutamate (R00251, EC 3.5.2.9). Catalysed by 5-oxoprolinase (ATP-hydrolysing): SAMD_11080, SAMD_57010.
* Propanoate <=> Propanoyl-CoA. ATP + Propanoate + CoA <=> AMP + Diphosphate + Propanoyl-CoA (R00925, EC 6.2.1.1). Catalysed by acetyl-CoA synthetase: SAMD_30350.
* Propanoate <=> Propanoyl phosphate. ATP + Propanoate <=> ADP + Propanoyl phosphate (R01353, EC 2.7.2.1). Catalysed by acetate kinase: ackA.
* D-Tagatose 6-phosphate <=> D-Tagatose 1,6-bisphosphate. D-Tagatose 6-phosphate + ATP <=> D-Tagatose 1,6-bisphosphate + ADP (R03236, EC 2.7.1.11). Catalysed by ATP-dependent phosphofructokinase / diphosphate-dependent phosphofructokinase: SAMD_04600.
* myo-Inositol 4-phosphate <=> myo-Inositol. myo-Inositol 4-phosphate + H2O <=> myo-Inositol + Orthophosphate (R01186, EC 3.1.3.25). Catalysed by myo-inositol-1(or 4)-monophosphatase: SAMD_02410, SAMD_49180.
* Glycerone <=> Glycerone phosphate. Phosphoenolpyruvate + Glycerone <=> Pyruvate + Glycerone phosphate (R01012, EC 2.7.1.121). Catalysed by phosphoenolpyruvate---glycerone phosphotransferase subunit DhaK: SAMD_00880; phosphoenolpyruvate---glycerone phosphotransferase subunit DhaL: SAMD_00870.
* 4-Aminobutyraldehyde <=> 4-Aminobutanoate. 4-Aminobutyraldehyde + NADP+ + H2O <=> 4-Aminobutanoate + NADPH + H+ (R01986, EC 1.2.1.3). Catalysed by aldehyde dehydrogenase (NAD+): SAMD_14210, SAMD_15000.
* 4-Aminobutyraldehyde <=> 4-Aminobutanoate. 4-Aminobutyraldehyde + NAD+ + H2O <=> 4-Aminobutanoate + NADH + H+ (R02549, EC 1.2.1.3). Catalysed by aldehyde dehydrogenase (NAD+): SAMD_14210, SAMD_15000.
* Putrescine <=> N-Acetylputrescine. Acetyl-CoA + Putrescine <=> CoA + N-Acetylputrescine (R01154, EC 2.3.1.57). Catalysed by diamine N-acetyltransferase: SAMD_29240.
* Agmatine <=> N1-[(S)-3-amino-3-carboxypropyl]agmatine. N1-[(S)-3-amino-3-carboxypropyl]agmatine + NADP+ + H2O <=> Agmatine + L-Aspartate 4-semialdehyde + NADPH + H+ (R13291, EC 1.5.1.55). Catalysed by carboxyaminopropylagmatine dehydrogenase: SAMD_13800.
* N1-[(S)-3-amino-3-carboxypropyl]agmatine <=> N1-(3-Aminopropyl)agmatine. N1-[(S)-3-amino-3-carboxypropyl]agmatine <=> N1-(3-Aminopropyl)agmatine + CO2 (R13284, EC 4.1.1.127). Catalysed by carboxyaminopropylagmatine decarboxylase: SAMD_13790.
* L-Noradrenaline <=> 3,4-Dihydroxymandelaldehyde. L-Noradrenaline + H2O + Oxygen <=> 3,4-Dihydroxymandelaldehyde + Ammonia + Hydrogen peroxide (R02532, EC 1.4.3.4). Catalysed by monoamine oxidase: SAMD_08820, SAMD_20420, SAMD_54070, SAMD_63800, SAMD_66640.
* 3,4-Dihydroxymandelaldehyde <=> L-Adrenaline. L-Adrenaline + H2O + Oxygen <=> 3,4-Dihydroxymandelaldehyde + Methylamine + Hydrogen peroxide (R02919, EC 1.4.3.4). Catalysed by monoamine oxidase: SAMD_08820, SAMD_20420, SAMD_54070, SAMD_63800, SAMD_66640.
* L-Adrenaline <=> L-Metanephrine. S-Adenosyl-L-methionine + L-Adrenaline <=> S-Adenosyl-L-homocysteine + L-Metanephrine (R02920, EC 2.1.1.6). Catalysed by catechol O-methyltransferase: SAMD_66820.
* L-Metanephrine <=> 3-Methoxy-4-hydroxyphenylglycolaldehyde. L-Metanephrine + H2O + Oxygen <=> 3-Methoxy-4-hydroxyphenylglycolaldehyde + Hydrogen peroxide + Methylamine (R04894, EC 1.4.3.4). Catalysed by monoamine oxidase: SAMD_08820, SAMD_20420, SAMD_54070, SAMD_63800, SAMD_66640.
* 3,4-Dihydroxymandelaldehyde <=> 3,4-Dihydroxyphenylethyleneglycol. 3,4-Dihydroxyphenylethyleneglycol + NAD+ <=> 3,4-Dihydroxymandelaldehyde + NADH + H+ (R04880, EC 1.1.1.1). Catalysed by S-(hydroxymethyl)glutathione dehydrogenase / alcohol dehydrogenase: SAMD_36920; alcohol dehydrogenase, propanol-preferring: SAMD_43340.
* 3,4-Dihydroxyphenylethyleneglycol <=> 3-Methoxy-4-hydroxyphenylethyleneglycol. S-Adenosyl-L-methionine + 3,4-Dihydroxyphenylethyleneglycol <=> S-Adenosyl-L-homocysteine + 3-Methoxy-4-hydroxyphenylethyleneglycol (R04881, EC 2.1.1.6). Catalysed by catechol O-methyltransferase: SAMD_66820.
* 3,4-Dihydroxymandelate <=> 3-Methoxy-4-hydroxymandelate. S-Adenosyl-L-methionine + 3,4-Dihydroxymandelate <=> S-Adenosyl-L-homocysteine + 3-Methoxy-4-hydroxymandelate (R04887, EC 2.1.1.6). Catalysed by catechol O-methyltransferase: SAMD_66820.
* L-Noradrenaline <=> L-Normetanephrine. S-Adenosyl-L-methionine + L-Noradrenaline <=> S-Adenosyl-L-homocysteine + L-Normetanephrine (R02534, EC 2.1.1.6). Catalysed by catechol O-methyltransferase: SAMD_66820.
* L-Normetanephrine <=> 3-Methoxy-4-hydroxyphenylglycolaldehyde. L-Normetanephrine + H2O + Oxygen <=> 3-Methoxy-4-hydroxyphenylglycolaldehyde + Ammonia + Hydrogen peroxide (R04893, EC 1.4.3.4). Catalysed by monoamine oxidase: SAMD_08820, SAMD_20420, SAMD_54070, SAMD_63800, SAMD_66640.
* Creatinine <=> Creatine. Creatinine + H2O <=> Creatine (R01884, EC 3.5.2.10). Catalysed by creatinine amidohydrolase: SAMD_35920, SAMD_67660.
* Creatinine <=> N-Methylhydantoin. Creatinine + H2O <=> N-Methylhydantoin + Ammonia (R02922, EC 3.5.4.21). Catalysed by cytosine/creatinine deaminase: SAMD_04360.
* N-Methylhydantoin <=> N-Carbamoylsarcosine. ATP + N-Methylhydantoin + 2 H2O <=> ADP + Orthophosphate + N-Carbamoylsarcosine (R03187, EC 3.5.2.14). Catalysed by N-methylhydantoinase B: SAMD_11060.
* L-Glutamate 5-semialdehyde <=> L-Glutamate. L-Glutamate 5-semialdehyde + NAD+ + H2O <=> L-Glutamate + NADH + H+ (R00245, EC 1.2.1.88). Catalysed by RHH-type transcriptional regulator, proline utilization regulon repressor / proline dehydrogenase / delta 1-pyrroline-5-carboxylate dehydrogenase: SAMD_64760.
* 3'-Phosphoadenylyl sulfate <=> Adenylyl sulfate. 3'-Phosphoadenylyl sulfate + H2O <=> Adenylyl sulfate + Orthophosphate (R00508, EC 3.1.3.7). Catalysed by 3'(2'), 5'-bisphosphate nucleotidase: SAMD_16300.
* UDP-L-arabinose <=> UDP-L-arabinofuranose (R09009, EC 5.4.99.9). Catalysed by UDP-galactopyranose mutase: SAMD_60070, SAMD_66650.
* Raffinose <=> Melibiose. Raffinose + H2O <=> Melibiose + D-Fructose (R02410, EC 3.2.1.26). Catalysed by beta-fructofuranosidase: SAMD_13430.
* Stachyose <=> D-Gal alpha 1->6D-Gal alpha 1->6D-Glucose. Stachyose + H2O <=> D-Gal alpha 1->6D-Gal alpha 1->6D-Glucose + D-Fructose (R03635, EC 3.2.1.26). Catalysed by beta-fructofuranosidase: SAMD_13430.
* sn-Glycerol 3-phosphate <=> Glycerone phosphate. sn-Glycerol 3-phosphate + NAD+ <=> Glycerone phosphate + NADH + H+ (R00842, EC 1.1.1.94). Catalysed by glycerol-3-phosphate dehydrogenase (NAD(P)+): SAMD_28300.
* sn-Glycerol 3-phosphate <=> Glycerone phosphate. sn-Glycerol 3-phosphate + NADP+ <=> Glycerone phosphate + NADPH + H+ (R00844, EC 1.1.1.94). Catalysed by glycerol-3-phosphate dehydrogenase (NAD(P)+): SAMD_28300.
* sn-Glycerol 3-phosphate <=> Glycerol. ATP + Glycerol <=> ADP + sn-Glycerol 3-phosphate (R00847, EC 2.7.1.30). Catalysed by glycerol kinase: SAMD_60750.
* sn-Glycerol 3-phosphate <=> 1-Acyl-sn-glycerol 3-phosphate. Acyl phosphate + sn-Glycerol 3-phosphate <=> 1-Acyl-sn-glycerol 3-phosphate + Orthophosphate (R12241, EC 2.3.1.275). Catalysed by acyl phosphate:glycerol-3-phosphate acyltransferase: SAMD_17570.
* 1,2-Diacyl-sn-glycerol <=> Phosphatidate. ATP + 1,2-Diacyl-sn-glycerol <=> ADP + Phosphatidate (R02240, EC 2.7.1.107). Catalysed by diacylglycerol kinase (ATP): SAMD_41400.
* 1,2-Diacyl-sn-glycerol <=> 3-D-Glucosyl-1,2-diacylglycerol. UDP-glucose + 1,2-Diacyl-sn-glycerol <=> UDP + 3-D-Glucosyl-1,2-diacylglycerol (R02689, EC 2.4.1.336). Catalysed by 1,2-diacylglycerol 3-beta-glucosyltransferase: SAMD_43970.
* N-Acetyl-D-glucosamine 6-phosphate <=> D-Glucosamine 6-phosphate. N-Acetyl-D-glucosamine 6-phosphate + H2O <=> D-Glucosamine 6-phosphate + Acetate (R02059, EC 3.5.1.25). Catalysed by N-acetylglucosamine-6-phosphate deacetylase: SAMD_13570.
* N-Acetyl-D-glucosamine 6-phosphate <=> N-Acetyl-D-mannosamine 6-phosphate (R02087, EC 5.1.3.9). Catalysed by N-acylglucosamine-6-phosphate 2-epimerase: SAMD_28380.
* N-Acetyl-D-glucosamine 6-phosphate <=> N-Acetylmuramic acid 6-phosphate. (R)-Lactate + N-Acetyl-D-glucosamine 6-phosphate <=> N-Acetylmuramic acid 6-phosphate + H2O (R08555, EC 4.2.1.126). Catalysed by N-acetylmuramic acid 6-phosphate etherase: SAMD_47710.
* cis-4-Hydroxy-D-proline <=> 1-Pyrroline-4-hydroxy-2-carboxylate. cis-4-Hydroxy-D-proline + Oxygen <=> 1-Pyrroline-4-hydroxy-2-carboxylate + Hydrogen peroxide (R04221, EC 1.4.3.3). Catalysed by D-amino-acid oxidase: aao.
* 3-(Methylthio)propanoate <=> 1,2-Dihydroxy-5-(methylthio)pent-1-en-3-one. 1,2-Dihydroxy-5-(methylthio)pent-1-en-3-one + Oxygen <=> 3-(Methylthio)propanoate + Formate + CO (R07363, EC 1.13.11.53). Catalysed by 1,2-dihydroxy-3-keto-5-methylthiopentene dioxygenase: SAMD_71400.
* Phytic acid <=> D-myo-Inositol 1,2,4,5,6-pentakisphosphate. Phytic acid + H2O <=> D-myo-Inositol 1,2,4,5,6-pentakisphosphate + Orthophosphate (R03371, EC 3.1.3.8). Catalysed by 3-phytase: SAMD_04130.
* CDP-diacylglycerol <=> Phosphatidylglycerophosphate. CDP-diacylglycerol + sn-Glycerol 3-phosphate <=> CMP + Phosphatidylglycerophosphate (R01801, EC 2.7.8.5). Catalysed by CDP-diacylglycerol---glycerol-3-phosphate 3-phosphatidyltransferase: SAMD_29170.
* Phosphatidylglycerophosphate <=> Phosphatidylglycerol. Phosphatidylglycerophosphate + H2O <=> Phosphatidylglycerol + Orthophosphate (R02029, EC 3.1.3.27). Catalysed by phosphatidylglycerophosphatase: SAMD_11920.
